Transport, Endoplasmic Reticular in Homo sapiens
Subsystem of HOP_62_Zielinski_2017_core (PhysiCelldFBA/dfba_sbml_models), a genome-scale metabolic model of Homo sapiens. It holds 11 reactions.
The model file names no subsystems; reactions are grouped by the subsystem or pathway that their identifiers have in BiGG, VMH, KEGG or MetaCyc, so a group may be only a fragment of its pathway.

- CO2 [cytosol] <=> CO2 [endoplasmic reticulum]. CO2 endoplasmic reticular transport via diffusion, no gene assigned.
- CoA [cytosol] <=> CoA [endoplasmic reticulum]. COA transporter, endoplasmic reticulum, no gene assigned.
- FADH2 [cytosol] => FADH2 [endoplasmic reticulum]. FADH2 transporter, endoplasmic reticulum, no gene assigned.
- FAD [endoplasmic reticulum] => FAD [cytosol]. FAD transporter, endoplasmic reticulum, no gene assigned.
- Formate [cytosol] <=> Formate [endoplasmic reticulum]. FOR transporter, endoplasmic reticulum, no gene assigned.
- H2O [cytosol] <=> H2O [endoplasmic reticulum]. H2O endoplasmic reticulum transport, no gene assigned.
- H+ [cytosol] <=> H+ [endoplasmic reticulum]. H transporter, endoplasmic reticulum, no gene assigned.
- NADPH [cytosol] => NADPH [endoplasmic reticulum]. NADPH transporter, endoplasmic reticulum, no gene assigned.
- NADP+ [endoplasmic reticulum] => NADP+ [cytosol]. NADP transporter, endoplasmic reticulum, no gene assigned.
- O2 [cytosol] <=> O2 [endoplasmic reticulum]. O2  transport, endoplasmic reticulum, no gene assigned.
- Diphosphate [cytosol] <=> Diphosphate [endoplasmic reticulum]. Diphosphate transporter, endoplasmic reticulum, no gene assigned.